568813.3 (emmamglass/Bacterial_Pathogens_GENRE_Database): Terpenoid backbone biosynthesis
Organism: Streptococcus suis SC84
12 reactions and 12 genes.
The model file names no subsystems; reactions are grouped by the subsystem or pathway that their identifiers have in BiGG, VMH, KEGG or MetaCyc, so a group may be only a fragment of its pathway.
Identifiers like sth:STH1670 are KEGG genes, often of other species, which seem to stand in for this genome's matching genes.

- 1-Hydroxy-2-methyl-2-butenyl 4-diphosphate + NADH + H+ -> H2O + NAD + DMAPP in the cytosol. (E)-4-hydroxy-3-methylbut-2-en-1-yl diphosphate reductase (EC 1.17.1.2), encoded by sth:STH1670.
- Isopentenyldiphosphate <-> DMAPP in the cytosol. Isopentenylpyrophosphate Isomerase (EC 5.3.3.2), encoded by ssb:SSUBM407_0263 or piv:NCTC13079_01562.
- Isopentenyldiphosphate + DMAPP -> PPi + H+ + Geranyldiphosphate in the cytosol. (2E,6E)-farnesyl diphosphate synthetase (EC 2.5.1.1), encoded by ssb:SSUBM407_1541.
- Geranyldiphosphate + Isopentenyldiphosphate -> PPi + H+ + Farnesyldiphosphate in the cytosol. (2E,6E)-farnesyl diphosphate synthase (EC 2.5.1.10), encoded by ssb:SSUBM407_1541.
- Farnesyldiphosphate + 4 Isopentenyldiphosphate -> all-trans-Heptaprenyl diphosphate + 4 PPi + 4 H+ in the cytosol. Heppp Synthase (EC 2.5.1.30), encoded by sth:STH903 or ssus:NJAUSS_1623 or ssb:SSUBM407_1635.
- Isopentenyldiphosphate + Farnesyldiphosphate -> Geranylgeranyl diphosphate + PPi + H+ in the cytosol. Trans,Trans-Farnesyl-Diphosphate:Isopentenyl-Diphosphate Farnesyltranstransferase (EC 2.5.1.29), encoded by ssb:SSUBM407_1541.
- NADPH + H+ + 1-Hydroxy-2-methyl-2-butenyl 4-diphosphate -> H2O + NADP + Isopentenyldiphosphate in the cytosol. (E)-4-hydroxy-3-methylbut-2-en-1-yl diphosphate reductase (EC 1.17.1.2), encoded by sth:STH1670.
- trans,trans,cis-Geranylgeranyl diphosphate + 7 Isopentenyldiphosphate -> 7 PPi + 7 H+ + Bactoprenyl diphosphate in the cytosol. Di-Trans,Poly-Cis-Decaprenyl-Diphosphate:Isopentenyl-Diphosphate (EC 2.5.1.31), encoded by ssb:SSUBM407_1826.
- Mevalonic acid + 2 NAD + CoA <-> HMG-CoA + 2 NADH + 2 H+ in the cytosol. Hydroxymethylglutaryl-Coa Reductase (EC 1.1.1.88), encoded by ssb:SSUBM407_1530.
- 5-phosphomevalonate + ATP + H+ <-> ADP + 5-diphosphomevalonate in the cytosol. Atp:(R)-5-Phosphomevalonate Phosphotransferase (EC 2.7.4.2), encoded by ssb:SSUBM407_0262.
- 5-diphosphomevalonate + ATP -> Isopentenyldiphosphate + ADP + Phosphate + CO2 in the cytosol. Atp:(R)-5-Diphosphomevalonate Carboxy-Lyase (Adding Atp; Isopentenyl-Diphosphate-Forming) (EC 4.1.1.33), encoded by ssb:SSUBM407_0261.
- 2-C-methyl-D-erythritol4-phosphate + NADP <-> 1-deoxy-D-xylulose5-phosphate + NADPH + H+ in the cytosol. 1-Deoxy-D-xylulose-5-phosphate isomeroreductase (EC 1.1.1.267), encoded by psim:KR76_10670.

Genes: ssb:SSUBM407_0261, ssb:SSUBM407_0263, piv:NCTC13079_01562, sth:STH1670, ssb:SSUBM407_1530, sth:STH903, ssus:NJAUSS_1623, ssb:SSUBM407_1635, ssb:SSUBM407_1826, ssb:SSUBM407_0262, ssb:SSUBM407_1541, psim:KR76_10670